Populus_trichocarpa_SEED_model (dengxiao01/model_contorl): Pentose phosphate pathway
Organism: Populus trichocarpa
17 reactions and 29 genes.
The model file names no subsystems; reactions are grouped by the subsystem or pathway that their identifiers have in BiGG, VMH, KEGG or MetaCyc, so a group may be only a fragment of its pathway.

1. ATP D ribose 5 phosphate diphosphotransferase, EC 2.7.6.1
   ATP + ribose-5-phosphate → AMP + H+ + PRPP  (cytosol_0)
   Genes: Potri.005G202100.1 or Potri.001G145700.1 or Potri.010G045000.1

2. D ribose 5 phosphate aldose ketose isomerase, EC 5.3.1.6
   ribose-5-phosphate ⇌ D-Ribulose5-phosphate  (cytosol_0)
   Genes: Potri.010G115300.1 or Potri.008G127600.1 or Potri.005G052000.1 or Potri.001G225700.1 or Potri.013G039400.1

3. D ribose 5 phosphate aldose ketose isomerase n0, EC 5.3.1.6
   ribose-5-phosphate ⇌ D-Ribulose5-phosphate  (nucleus_0)
   Genes: Potri.010G115300.1 or Potri.008G127600.1 or Potri.005G052000.1 or Potri.001G225700.1 or Potri.013G039400.1

4. 6-Phospho-D-gluconate:NADP+ 2-oxidoreductase (decarboxylating), EC 1.1.1.351, 1.1.1.44
   NADP + 6-Phospho-D-gluconate → NADPH + CO2 + D-Ribulose5-phosphate  (mitochondria_0)
   Genes: Potri.T017600.1 or Potri.T017700.1 or Potri.017G106900.1 or Potri.008G113700.1 or Potri.003G135600.1 or Potri.001G095800.1

5. Sedoheptulose 7 phosphate D glyceraldehyde 3 phosphate glycolaldehyde transferase d0, EC 2.2.1.1
   Glyceraldehyde3-phosphate + Sedoheptulose7-phosphate ⇌ ribose-5-phosphate + D-Xylulose5-phosphate  (stroma_0)
   Genes: Potri.014G068200.1 or Potri.002G146300.1

6. ATP D ribose 5 phosphate diphosphotransferase d0, EC 2.7.6.1
   ATP + ribose-5-phosphate → AMP + H+ + PRPP  (stroma_0)
   Genes: Potri.005G202100.1 or Potri.001G145700.1 or Potri.010G045000.1

7. D ribose 5 phosphate aldose ketose isomerase d0, EC 5.3.1.6
   ribose-5-phosphate ⇌ D-Ribulose5-phosphate  (stroma_0)
   Genes: Potri.010G115300.1 or Potri.008G127600.1 or Potri.005G052000.1 or Potri.001G225700.1 or Potri.013G039400.1

8. D-Ribulose-5-phosphate 3-epimerase, EC 5.1.3.1
   D-Ribulose5-phosphate ⇌ D-Xylulose5-phosphate  (stroma_0)
   Genes: Potri.001G332700.1 or Potri.T115200.1 or Potri.015G062100.1

9. beta D Fructose 6 phosphate D glyceraldehyde 3 phosphate glycolaldehyde transferase d0, EC 2.2.1.1
   Glyceraldehyde3-phosphate + 6-O-phosphonato-beta-D-fructofuranose ⇌ D-Xylulose5-phosphate + D-Erythrose4-phosphate  (stroma_0)
   Genes: Potri.014G068200.1 or Potri.002G146300.1

10. TRANSALDOL-RXN, EC 2.2.1.2
   Glyceraldehyde3-phosphate + Sedoheptulose7-phosphate ⇌ D-Erythrose4-phosphate + 6-O-phosphonato-beta-D-fructofuranose  (stroma_0)
   Genes: Potri.001G068200.1 or Potri.003G161900.1 or Potri.001G120400.1

11. ATP:D-Gluconate 6-phosphotransferase, EC 2.7.1.12
   ATP + GLCN → ADP + H+ + 6-Phospho-D-gluconate  (cytosol_0)
   Genes: unknown gene

12. 6-Phospho-D-gluconate:NADP+ 2-oxidoreductase (decarboxylating), EC 1.1.1.351, 1.1.1.44
   NADP + 6-Phospho-D-gluconate → NADPH + CO2 + D-Ribulose5-phosphate  (cytosol_0)
   Genes: Potri.T017600.1 or Potri.T017700.1 or Potri.017G106900.1 or Potri.008G113700.1 or Potri.003G135600.1 or Potri.001G095800.1

13. 6-Phospho-D-glucono-1,5-lactone lactonohydrolase, EC 3.1.1.31
   H2O + 6-phospho-D-glucono-1-5-lactone ⇌ H+ + 6-Phospho-D-gluconate  (cytosol_0)
   Genes: Potri.010G157200.1 or Potri.008G097200.1 or Potri.012G024400.1

14. beta-D-Glucose-6-phosphate:NADP+ 1-oxoreductase, EC 1.1.1.49
   NADP + beta-D-Glucose 6-phosphate ⇌ NADPH + H+ + 6-phospho-D-glucono-1-5-lactone  (cytosol_0)
   Genes: Potri.001G059900.1 or Potri.017G070200.1 or Potri.013G005200.1 or Potri.003G168000.1

15. beta-D-Glucose-6-phosphate:NADP+ 1-oxoreductase, EC 1.1.1.49
   NADP + beta-D-Glucose 6-phosphate ⇌ NADPH + H+ + 6-phospho-D-glucono-1-5-lactone  (stroma_0)
   Genes: Potri.001G059900.1 or Potri.017G070200.1 or Potri.013G005200.1 or Potri.003G168000.1

16. 6-Phospho-D-glucono-1,5-lactone lactonohydrolase, EC 3.1.1.31
   H2O + 6-phospho-D-glucono-1-5-lactone ⇌ H+ + 6-Phospho-D-gluconate  (stroma_0)
   Genes: Potri.010G157200.1 or Potri.008G097200.1 or Potri.012G024400.1

17. 6-Phospho-D-gluconate:NADP+ 2-oxidoreductase (decarboxylating), EC 1.1.1.351, 1.1.1.44
   NADP + 6-Phospho-D-gluconate → NADPH + CO2 + D-Ribulose5-phosphate  (stroma_0)
   Genes: Potri.T017600.1 or Potri.T017700.1 or Potri.017G106900.1 or Potri.008G113700.1 or Potri.003G135600.1 or Potri.001G095800.1

Genes: Potri.005G202100.1, Potri.001G145700.1, Potri.010G045000.1, Potri.010G115300.1, Potri.008G127600.1, Potri.005G052000.1, Potri.001G225700.1, Potri.013G039400.1, Potri.T017600.1, Potri.T017700.1, Potri.017G106900.1, Potri.008G113700.1, Potri.003G135600.1, Potri.001G095800.1, Potri.001G332700.1, Potri.T115200.1, Potri.015G062100.1, Potri.014G068200.1, Potri.002G146300.1, Potri.010G157200.1, Potri.008G097200.1, Potri.012G024400.1, Potri.001G059900.1, Potri.017G070200.1, Potri.013G005200.1, Potri.003G168000.1, Potri.001G068200.1, Potri.003G161900.1, Potri.001G120400.1